Leptolyngbya_sp.O-77 (paromita98/RECONSTRUCTION-OF-GENOME-SCALE-METABOLIC-MODEL): 5'-deoxyadenosine degradation I
Organism: an organism or community that the file does not name
5 reactions and 3 genes.

reaction | equation | compartment | EC | gene rule | PMID
S-methyl-5'-thioadenosine:phosphate S-methyl-5-thio-alpha-D-ribosyl-transferase | Phosphate + 5-Methylthioadenosine ⇌ Adenine + methylthioribose-1-phosphate | cytosol | 2.4.2.28 | NZ_AP017367_1_1898637_1899503 or NZ_AP017367_1_4641049_4640192 | -
5-Methylthio-5-deoxy-D-ribose-1-phosphate ketol-isomerase | methylthioribose-1-phosphate ⇌ methylthioribulose-1-phosphate | cytosol | 5.3.1.23 | NZ_AP017367_1_1803178_1804215 | -
5-deoxyadenosine phosphorylase | Phosphate + 5'-Deoxyadenosine → Adenine + 5-Deoxyribose-1-phosphate | cytosol | 2.4.2.28 | NZ_AP017367_1_1898637_1899503 or NZ_AP017367_1_4641049_4640192 | -
S-methyl-5-thioribose-1-phosphate isomerase | 5-Deoxyribose-1-phosphate ⇌ 5-deoxy-D-ribulose-1-phosphate-c0 | cytosol | 5.3.1.23 | NZ_AP017367_1_1803178_1804215 | -
5-deoxyribulose-1-phosphate aldolase | 5-deoxy-D-ribulose-1-phosphate-c0 ⇌ Acetaldehyde + Glycerone-phosphate | cytosol | 4.1.2.62 | - | -